One subsystem of eciSM966 (ecModels, model), a genome-scale metabolic model of an organism that the file does not name: 17 reactions and 9 genes.

- 3-hydroxy-3-methylglutaryl-CoA + H+ + 2 NADPH + 0.000104167 prot_W0TEE1 → (R)-mevalonate + CoA + 2 NADP(+) in the cytoplasm. (R)-Mevalonate:NADP+ oxidoreductase (CoA acylating) (No1), encoded by HMG1 [KLMA_40445].
- (R)-mevalonate + ATP + 1.2684e-05 prot_W0T9Z2 → (R)-5-phosphomevalonic acid + ADP + H+ in the cytoplasm. ATP:(R)-mevalonate 5-phosphotransferase (No1), encoded by ERG12 [KLMA_40418].
- (R)-5-phosphomevalonic acid + ATP + 8.1699e-05 prot_W0T3G4 → (R)-5-diphosphomevalonic acid + ADP in the cytoplasm. ATP:(R)-5-phosphomevalonate phosphotransferase (No1), encoded by ERG8 [KLMA_10313].
- (R)-5-diphosphomevalonic acid + ATP + 5.6689e-05 prot_W0T9D3 → ADP + CO2 + isopentenyl diphosphate + phosphate in the cytoplasm. ATP:(R)-5-diphosphomevalonate carboxy-lyase (adding ATP; isopentenyl-diphosphate-forming); (No1), encoded by MVD1 [KLMA_20246].
- farnesyl diphosphate + 3 H+ + 3 isopentenyl diphosphate + 8.4175e-05 prot_W0TDI0 → 3 diphosphate + hexaprenyl diphosphate in the cytoplasm. (2E,6E)-farnesyl-diphosphate:isopentenyl-diphosphate farnesyltranstransferase (adding 3 isopentenyl units) (No1), encoded by COQ1 [KLMA_60114].
- geranylgeranyl diphosphate + 3 H+ + 2 isopentenyl diphosphate + 0.00081699 prot_W0TDI0 → 2 diphosphate + hexaprenyl diphosphate in the cytoplasm. geranylgeranyl-diphosphate:isopentenyl-diphosphate transferase (adding 2 isopentenyl units) (No1), encoded by COQ1 [KLMA_60114].
- isopentenyl diphosphate + 9.2902e-09 prot_W0TB79 → prenyl diphosphate in the cytoplasm. Isopentenyl-diphosphate delta3-delta2-isomerase (No1), encoded by IDI1 [KLMA_50036].
- isopentenyl diphosphate + prenyl diphosphate → pmet_r_1056 in the cytoplasm. Dimethylallyl-diphosphate:isopentenyl-diphosphate dimethylallyltranstransferase (arm), encoded by BTS1 [KLMA_10752] or FPS1 [KLMA_10389].
- pmet_r_1056 + 0.00025253 prot_W0T8G7 → diphosphate + geranyl diphosphate in the cytoplasm. Dimethylallyl-diphosphate:isopentenyl-diphosphate dimethylallyltranstransferase (No1), encoded by BTS1 [KLMA_10752].
- geranyl diphosphate + isopentenyl diphosphate → pmet_r_1057 in the cytoplasm. Geranyl-diphosphate:isopentenyl-diphosphate geranyltrans-transferase (arm), encoded by BTS1 [KLMA_10752] or FPS1 [KLMA_10389].
- 0.00025253 prot_W0T8G7 + pmet_r_1057 → diphosphate + farnesyl diphosphate in the cytoplasm. Geranyl-diphosphate:isopentenyl-diphosphate geranyltrans-transferase (No1), encoded by BTS1 [KLMA_10752].
- farnesyl diphosphate + isopentenyl diphosphate + 8.4175e-05 prot_W0T8G7 → diphosphate + geranylgeranyl diphosphate in the cytoplasm. trans,trans-Farnesyl-diphosphate:isopentenyl-diphosphate farnesyltranstransferase (No1), encoded by BTS1 [KLMA_10752].
- farnesyl diphosphate + 8 isopentenyl diphosphate + 8.4175e-05 prot_W0TDV7 → di-trans,poly-cis-Undecaprenyl diphosphate + 8 diphosphate in the cytoplasm. (2E,6E)-farnesyl-diphosphate:isopentenyl-diphosphate cistransferase (adding 8 isopentenyl units) (No1), encoded by NUS1 [KLMA_60506].
- di-trans,poly-cis-Undecaprenyl diphosphate + 8 diphosphate + 8.4175e-05 prot_W0TDV7 → farnesyl diphosphate + 8 isopentenyl diphosphate in the cytoplasm. (2E,6E)-farnesyl-diphosphate:isopentenyl-diphosphate cistransferase (adding 8 isopentenyl units) (reversible) (No1), encoded by NUS1 [KLMA_60506].
- 0.00025253 prot_W0T5C0 + pmet_r_1057 → diphosphate + farnesyl diphosphate in the cytoplasm. Geranyl-diphosphate:isopentenyl-diphosphate geranyltrans-transferase (No2), encoded by FPS1 [KLMA_10389].
- pmet_r_1056 + 0.00025253 prot_W0T5C0 → diphosphate + geranyl diphosphate in the cytoplasm. Dimethylallyl-diphosphate:isopentenyl-diphosphate dimethylallyltranstransferase (No2), encoded by FPS1 [KLMA_10389].
- prenyl diphosphate + 9.2902e-09 prot_W0TB79 → isopentenyl diphosphate in the cytoplasm. Isopentenyl-diphosphate delta3-delta2-isomerase (reversible) (No1), encoded by IDI1 [KLMA_50036].

Genes: COQ1, MVD1, IDI1, BTS1, FPS1, HMG1, ERG12, ERG8, NUS1

Subsystem: Terpenoid backbone biosynthesis